One subsystem of SRR9205866.asm1 (Gibbons-Lab/2021_microbiome_course_data), a genome-scale metabolic model of an organism or community that the file does not name: 6 reactions and 5 genes.
The model file names no subsystems; reactions are grouped by the subsystem or pathway that their identifiers have in BiGG, VMH, KEGG or MetaCyc, so a group may be only a fragment of its pathway.

- H+ + Pyruvate + Thiamine diphosphate → CO2 + Hydroxy ethyl Thiamin diphosphate in the cytosol. Acetolactate synthase (EC 2.2.1.6), encoded by k141_75_85.
- Acetate + ATP + CoA → Acetyl-CoA + AMP + Diphosphate in the cytosol. Acetyl-CoA synthetase, encoded by k141_19_4.
- Isocitrate + NADP+ ⇌ H+ + NADPH + Oxalosuccinate in the cytosol. Isocitrate:NADP+ oxidoreductase (decarboxylating), encoded by k141_59_260.
- H+ + Oxalosuccinate → 2-Oxoglutarate + CO2 in the cytosol. Oxalosuccinate carboxy-lyase (2-oxoglutarate-forming), encoded by k141_59_260.
- ATP + Sedoheptulose 7-phosphate → ADP + Sedoheptulose 1,7-bisphosphate + H+ in the cytosol. Phosphofructokinase (s7p), encoded by k141_59_236.
- FAD + 2 H+ + Menaquinone 7 + Succinate → FADH2 + Fumarate + Menaquinol 7 in the cytosol. Succinate dehydrogenase dehydrogenase (menaquinone 8 as acceptor), encoded by k141_104_165.

Subsystem: Energy Production and Conversion